One subsystem of ModelinRefCondition_4mop_c (bgoli/cbmpy-dev), a genome-scale metabolic model of an organism or community that the file does not name: 3 reactions.
The model file names no subsystems; reactions are grouped by the subsystem or pathway that their identifiers have in BiGG, VMH, KEGG or MetaCyc, so a group may be only a fragment of its pathway.

- Nicotinamide adenine dinucleotide phosphate - reduced + 2-C-methyl-D-erythritol 2,4-cyclodiphosphate -> H2O + Nicotinamide adenine dinucleotide phosphate + 1-hydroxy-2-methyl-2-(E)-butenyl 4-diphosphate in the cytosol. 2C-methyl-D-erythritol 2,4 cyclodiphosphate dehydratase, no gene assigned.
- H+ + Nicotinamide adenine dinucleotide phosphate - reduced + 1-hydroxy-2-methyl-2-(E)-butenyl 4-diphosphate -> H2O + Nicotinamide adenine dinucleotide phosphate + Isopentenyl diphosphate in the cytosol. 1-hydroxy-2-methyl-2-(E)-butenyl 4-diphosphate reductase (ipdp) (EC 1.17.1.2), no gene assigned.
- H+ + Nicotinamide adenine dinucleotide phosphate - reduced + 1-hydroxy-2-methyl-2-(E)-butenyl 4-diphosphate -> H2O + Nicotinamide adenine dinucleotide phosphate + Dimethylallyl diphosphate in the cytosol. 1-hydroxy-2-methyl-2-(E)-butenyl 4-diphosphate reductase (dmpp) (EC 1.17.1.2), no gene assigned.

Subsystem: Terpenoid backbone biosynthesis